Organism: Homo sapiens
Category: Metabolic

Summary:
A triglyceride (TG, triacylglycerol, TAG, or triacylglyceride) is an ester derived from glycerol and three fatty acids. Triglycerides are the main constituents of body fat in humans and other animals, as well as vegetable fat. They are also present in the blood to enable the bidirectional transference of adipose fat and blood glucose from the liver, and are a major component of human skin oils. (Wikipedia) De novo biosynthesis of triglycerides is also known as the phosphatidic acid pathway, and it is mainly associated with the liver and adipose tissue. All membrane-localized enzymes are coloured dark green in the image. First, dihydroxyacetone phosphate (or glycerone phosphate) from glycolysis is used by the cytosolic enzyme glycerol-3-phosphate dehydrogenase [NAD(+)] to synthesize sn-glycerol 3-phosphate. Second, the mitochondrial outer membrane enzyme glycerol-3-phosphate acyltransferase esterifies an acyl-group to the sn-1 position of sn-glycerol 3-phosphate to form 1-acyl-sn-glycerol 3-phosphate (lysophosphatidic acid or LPA). The next three steps are localized to the endoplasmic reticulum membrane. The enzyme 1-acyl-sn-glycerol-3-phosphate acyltransferase converts LPA into phosphatidic acid (1,2-diacyl-sn-glycerol 3-phosphate) by esterifying an acyl-group to the sn-2 position of the glycerol backbone. Next, magnesium-dependent phosphatidate phosphatase catalyzes the conversion of phosphatidic acid into diacylglycerol. Last, the enzyme diacylglycerol O-acyltransferase synthesizes triacylglycerol from diacylglycerol and a fatty acyl-CoA.

Reactions:
1. NADH + Dihydroxyacetone phosphate + Hydrogen Ion => NAD + Glycerol 3-phosphate; catalysed by Glycerol-3-phosphate dehydrogenase [NAD(+)], cytoplasmic (GPD1)
2. Nonadecanoyl-CoA + Glycerol 3-phosphate => Coenzyme A + LPA(19:0/0:0); catalysed by Glycerol-3-phosphate acyltransferase 1, mitochondrial (GPAM)
3. Isoheneicosanoyl-CoA + LPA(19:0/0:0) => Coenzyme A + PA(19:0/i-21:0); catalysed by 1-acyl-sn-glycerol-3-phosphate acyltransferase alpha (AGPAT1)
4. Water + PA(19:0/i-21:0) => DG(19:0/i-21:0/0:0) + Phosphate; catalysed by Phosphatidate phosphatase LPIN1 (LPIN1)
5. Isohexadecanoyl-CoA + DG(19:0/i-21:0/0:0) => Coenzyme A + TG(19:0/i-21:0/i-16:0); catalysed by Diacylglycerol O-acyltransferase 1 (DGAT1)

Linked pathways:
Glycolysis via Dihydroxyacetone phosphate

Proteins:
Glycerol-3-phosphate acyltransferase 1, mitochondrial (GPAM, Q9HCL2); Glycerol-3-phosphate dehydrogenase [NAD(+)], cytoplasmic (GPD1, P21695); 1-acyl-sn-glycerol-3-phosphate acyltransferase alpha (AGPAT1, Q99943); Diacylglycerol O-acyltransferase 1 (DGAT1, O75907); Phosphatidate phosphatase LPIN1 (LPIN1, Q14693)

Metabolites:
Coenzyme A; DG(19:0/i-21:0/0:0); Dihydroxyacetone phosphate; Glycerol 3-phosphate; Hydrogen Ion; Isoheneicosanoyl-CoA; Isohexadecanoyl-CoA; LPA(19:0/0:0); NAD; NADH; Nonadecanoyl-CoA; PA(19:0/i-21:0); Phosphate; TG(19:0/i-21:0/i-16:0); Water

References:
PMID 18238778, PMID 21873652, PMID 16214399, PMID 8944226, PMID 24549054, PMID 7772607, PMID 14702039, PMID 17974005

Pathway: De Novo Triacylglycerol Biosynthesis TG(19:0/i-21:0/i-16:0) (SMP0033535, PW034437)